EMBL GEMs Mycobacterium avium subsp avium Env 77: Murein Biosynthesis
Organism: Mycobacterium avium subsp avium Env 77
6 reactions and 3 genes.
The model file names no subsystems; reactions are grouped by the subsystem or pathway that their identifiers have in BiGG, VMH, KEGG or MetaCyc, so a group may be only a fragment of its pathway.

1. Murein polymerizing transglycosylase (MPTG)
   2 Undecaprenyl-diphospho-N-acetylmuramoyl-(N-acetylglucosamine)-L-ala-D-glu-meso-2,6-diaminopimeloyl-D-ala-D-ala [cytosol] → 2 H+ [cytosol] + 2 Undecaprenyl diphosphate [cytosol] + Two linked disacharide pentapeptide murein units (uncrosslinked, middle of chain) [periplasm]
   Genes: WP_019736043.1

2. Murein crosslinking transpeptidase 1A:(A2pm->D-ala) (periplasm) (MCTP1App)
   Two linked disacharide pentapeptide murein units (uncrosslinked, middle of chain) → D-Alanine + Two disacharide linked murein units, pentapeptide crosslinked tetrapeptide (A2pm->D-ala) (middle of chain)  (periplasm)
   Genes: WP_019737237.1

3. Murein D,D-carboxypeptidase (murein5px4p) (periplasm) (MDDCP1pp), EC 3.4.16.4
   H2O + Two disacharide linked murein units, pentapeptide crosslinked tetrapeptide (A2pm->D-ala) (middle of chain) → D-Alanine + Two disacharide linked murein units, tetrapeptide corsslinked tetrapeptide (A2pm->D-ala) (middle of chain)  (periplasm)
   Genes: WP_019738231.1

4. Murein D,D-carboxypeptidase (murein5p5p) (periplasm) (MDDCP3pp), EC 3.4.16.4
   H2O + Two linked disacharide pentapeptide murein units (uncrosslinked, middle of chain) → D-Alanine + Two linked disacharide pentapeptide and tetrapeptide murein units (uncrosslinked, middle of chain)  (periplasm)
   Genes: WP_019738231.1

5. Murein D,D-carboxypeptidase (murein5p4p) (periplasm) (MDDCP4pp), EC 3.4.16.4
   H2O + Two linked disacharide pentapeptide and tetrapeptide murein units (uncrosslinked, middle of chain) → D-Alanine + Two linked disacharide tetrapeptide murein units (uncrosslinked, middle of chain)  (periplasm)
   Genes: WP_019738231.1

6. Murein L,D-carboxypeptidase (murein4p4p) (periplasm) (MLDCP1Bpp), EC 3.4.17.13
   H2O + Two linked disacharide tetrapeptide murein units (uncrosslinked, middle of chain) → D-Alanine + Two linked disacharide tetrapeptide and tripeptide murein units (uncrosslinked, middle of chain)  (periplasm)